Organism: Homo sapiens
Category: Metabolic

Summary:
A triglyceride (TG, triacylglycerol, TAG, or triacylglyceride) is an ester derived from glycerol and three fatty acids. Triglycerides are the main constituents of body fat in humans and other animals, as well as vegetable fat. They are also present in the blood to enable the bidirectional transference of adipose fat and blood glucose from the liver, and are a major component of human skin oils. (Wikipedia) De novo biosynthesis of triglycerides is also known as the phosphatidic acid pathway, and it is mainly associated with the liver and adipose tissue. All membrane-localized enzymes are coloured dark green in the image. First, dihydroxyacetone phosphate (or glycerone phosphate) from glycolysis is used by the cytosolic enzyme glycerol-3-phosphate dehydrogenase [NAD(+)] to synthesize sn-glycerol 3-phosphate. Second, the mitochondrial outer membrane enzyme glycerol-3-phosphate acyltransferase esterifies an acyl-group to the sn-1 position of sn-glycerol 3-phosphate to form 1-acyl-sn-glycerol 3-phosphate (lysophosphatidic acid or LPA). The next three steps are localized to the endoplasmic reticulum membrane. The enzyme 1-acyl-sn-glycerol-3-phosphate acyltransferase converts LPA into phosphatidic acid (1,2-diacyl-sn-glycerol 3-phosphate) by esterifying an acyl-group to the sn-2 position of the glycerol backbone. Next, magnesium-dependent phosphatidate phosphatase catalyzes the conversion of phosphatidic acid into diacylglycerol. Last, the enzyme diacylglycerol O-acyltransferase synthesizes triacylglycerol from diacylglycerol and a fatty acyl-CoA.

Reactions:
1. NADH + Dihydroxyacetone phosphate + Hydrogen Ion => NAD + Glycerol 3-phosphate; catalyst: Glycerol-3-phosphate dehydrogenase [NAD(+)], cytoplasmic (GPD1)
2. Myristoleoyl-CoA + Glycerol 3-phosphate => Coenzyme A + LPA(14:1(9Z)/0:0); catalyst: Glycerol-3-phosphate acyltransferase 1, mitochondrial (GPAM)
3. Eicosapentaenoyl-CoA + LPA(14:1(9Z)/0:0) => Coenzyme A + PA(14:1(9Z)/20:5(5Z,8Z,11Z,14Z,17Z)); catalyst: 1-acyl-sn-glycerol-3-phosphate acyltransferase alpha (AGPAT1)
4. PA(14:1(9Z)/20:5(5Z,8Z,11Z,14Z,17Z)) + Water => Phosphate + DG(14:1(9Z)/20:5(5Z,8Z,11Z,14Z,17Z)/0:0); catalyst: Phosphatidate phosphatase LPIN1 (LPIN1)
5. Arachidonyl-CoA + DG(14:1(9Z)/20:5(5Z,8Z,11Z,14Z,17Z)/0:0) => Coenzyme A + TG(14:1(9Z)/20:5(5Z,8Z,11Z,14Z,17Z)/20:4(5Z,8Z,11Z,14Z)); catalyst: Diacylglycerol O-acyltransferase 1 (DGAT1)

Linked pathways:
Glycolysis via Dihydroxyacetone phosphate

Proteins:
Glycerol-3-phosphate acyltransferase 1, mitochondrial (GPAM, Q9HCL2); Glycerol-3-phosphate dehydrogenase [NAD(+)], cytoplasmic (GPD1, P21695); 1-acyl-sn-glycerol-3-phosphate acyltransferase alpha (AGPAT1, Q99943); Diacylglycerol O-acyltransferase 1 (DGAT1, O75907); Phosphatidate phosphatase LPIN1 (LPIN1, Q14693)

Metabolites:
Arachidonyl-CoA; Coenzyme A; DG(14:1(9Z)/20:5(5Z,8Z,11Z,14Z,17Z)/0:0); Dihydroxyacetone phosphate; Eicosapentaenoyl-CoA; Glycerol 3-phosphate; Hydrogen Ion; LPA(14:1(9Z)/0:0); Myristoleoyl-CoA; NAD; NADH; PA(14:1(9Z)/20:5(5Z,8Z,11Z,14Z,17Z)); Phosphate; TG(14:1(9Z)/20:5(5Z,8Z,11Z,14Z,17Z)/20:4(5Z,8Z,11Z,14Z)); Water

References:
PMID 18238778, PMID 21873652, PMID 16214399, PMID 8944226, PMID 24549054, PMID 7772607, PMID 14702039, PMID 17974005

Pathway: De Novo Triacylglycerol Biosynthesis TG(14:1(9Z)/20:5(5Z,8Z,11Z,14Z,17Z)/20:4(5Z,8Z,11Z,14Z)) (SMP0021130, PW022005)